Estrogen metabolism in Homo sapiens (part 7 of 8)
Subsystem of ecModel (SysBioChalmers/EnzymeConstrained_humanModels), a genome-scale metabolic model of Homo sapiens. It holds 1455 reactions and 67 genes.

1096. (reversible) (No13) (HMR_2097_REVNo13)
   2.8935e-08 prot_Q03013 [extracellular] + pmet_HMR_2097_REV [endoplasmic reticulum] -> 17beta-estradiol-3,4-quinone [endoplasmic reticulum] + GSH [endoplasmic reticulum]
   Genes: GSTM4

1097. (reversible) (No14) (HMR_2097_REVNo14)
   2.8935e-08 prot_O15217 [extracellular] + pmet_HMR_2097_REV [endoplasmic reticulum] -> 17beta-estradiol-3,4-quinone [endoplasmic reticulum] + GSH [endoplasmic reticulum]
   Genes: GSTA4

1098. (reversible) (No15) (HMR_2097_REVNo15)
   2.8935e-08 prot_Q16772 [extracellular] + pmet_HMR_2097_REV [endoplasmic reticulum] -> 17beta-estradiol-3,4-quinone [endoplasmic reticulum] + GSH [endoplasmic reticulum]
   Genes: GSTA3

1099. (reversible) (No16) (HMR_2097_REVNo16)
   2.8935e-08 prot_Q7RTV2 [extracellular] + pmet_HMR_2097_REV [endoplasmic reticulum] -> 17beta-estradiol-3,4-quinone [endoplasmic reticulum] + GSH [endoplasmic reticulum]
   Genes: GSTA5

1100. (reversible) (No17) (HMR_2097_REVNo17)
   2.8935e-08 prot_Q9Y2Q3 [extracellular] + pmet_HMR_2097_REV [endoplasmic reticulum] -> 17beta-estradiol-3,4-quinone [endoplasmic reticulum] + GSH [endoplasmic reticulum]
   Genes: GSTK1

1101. (reversible) (No18) (HMR_2097_REVNo18)
   2.8935e-08 prot_P28161 [extracellular] + pmet_HMR_2097_REV [endoplasmic reticulum] -> 17beta-estradiol-3,4-quinone [endoplasmic reticulum] + GSH [endoplasmic reticulum]
   Genes: GSTM2

1102. (reversible) (No19) (HMR_2097_REVNo19)
   2.8935e-08 prot_P08263 [extracellular] + pmet_HMR_2097_REV [endoplasmic reticulum] -> 17beta-estradiol-3,4-quinone [endoplasmic reticulum] + GSH [endoplasmic reticulum]
   Genes: GSTA1

1103. (reversible) (No20) (HMR_2097_REVNo20)
   2.8935e-08 prot_P09210 [extracellular] + pmet_HMR_2097_REV [endoplasmic reticulum] -> 17beta-estradiol-3,4-quinone [endoplasmic reticulum] + GSH [endoplasmic reticulum]
   Genes: GSTA2

1104. (No2) (HMR_2097No2)
   2.0276e-07 prot_Q9H4Y5 [extracellular] + pmet_HMR_2097 [endoplasmic reticulum] -> 4-hydroxy-17beta-estradiol-2-S-glutathione [endoplasmic reticulum]
   Genes: GSTO2

1105. (No3) (HMR_2097No3)
   2.0276e-07 prot_P09211 [extracellular] + pmet_HMR_2097 [endoplasmic reticulum] -> 4-hydroxy-17beta-estradiol-2-S-glutathione [endoplasmic reticulum]
   Genes: GSTP1

1106. (No4) (HMR_2097No4)
   2.0276e-07 prot_Q99735 [extracellular] + pmet_HMR_2097 [endoplasmic reticulum] -> 4-hydroxy-17beta-estradiol-2-S-glutathione [endoplasmic reticulum]
   Genes: MGST2

1107. (No5) (HMR_2097No5)
   2.0276e-07 prot_O43708 [extracellular] + pmet_HMR_2097 [endoplasmic reticulum] -> 4-hydroxy-17beta-estradiol-2-S-glutathione [endoplasmic reticulum]
   Genes: GSTZ1

1108. (No6) (HMR_2097No6)
   2.0276e-07 prot_P0CG30 [extracellular] + pmet_HMR_2097 [endoplasmic reticulum] -> 4-hydroxy-17beta-estradiol-2-S-glutathione [endoplasmic reticulum]
   Genes: GSTT2B

1109. (No7) (HMR_2097No7)
   2.0276e-07 prot_P09488 [extracellular] + pmet_HMR_2097 [endoplasmic reticulum] -> 4-hydroxy-17beta-estradiol-2-S-glutathione [endoplasmic reticulum]
   Genes: GSTM1

1110. (No8) (HMR_2097No8)
   2.0276e-07 prot_P46439 [extracellular] + pmet_HMR_2097 [endoplasmic reticulum] -> 4-hydroxy-17beta-estradiol-2-S-glutathione [endoplasmic reticulum]
   Genes: GSTM5

1111. (No9) (HMR_2097No9)
   2.0276e-07 prot_P21266 [extracellular] + pmet_HMR_2097 [endoplasmic reticulum] -> 4-hydroxy-17beta-estradiol-2-S-glutathione [endoplasmic reticulum]
   Genes: GSTM3

1112. (No10) (HMR_2097No10)
   2.0276e-07 prot_O14880 [extracellular] + pmet_HMR_2097 [endoplasmic reticulum] -> 4-hydroxy-17beta-estradiol-2-S-glutathione [endoplasmic reticulum]
   Genes: MGST3

1113. (No11) (HMR_2097No11)
   2.0276e-07 prot_P78417 [extracellular] + pmet_HMR_2097 [endoplasmic reticulum] -> 4-hydroxy-17beta-estradiol-2-S-glutathione [endoplasmic reticulum]
   Genes: GSTO1

1114. (No12) (HMR_2097No12)
   2.0276e-07 prot_O60760 [extracellular] + pmet_HMR_2097 [endoplasmic reticulum] -> 4-hydroxy-17beta-estradiol-2-S-glutathione [endoplasmic reticulum]
   Genes: HPGDS

1115. (No13) (HMR_2097No13)
   2.0276e-07 prot_Q03013 [extracellular] + pmet_HMR_2097 [endoplasmic reticulum] -> 4-hydroxy-17beta-estradiol-2-S-glutathione [endoplasmic reticulum]
   Genes: GSTM4

1116. (No14) (HMR_2097No14)
   2.0276e-07 prot_O15217 [extracellular] + pmet_HMR_2097 [endoplasmic reticulum] -> 4-hydroxy-17beta-estradiol-2-S-glutathione [endoplasmic reticulum]
   Genes: GSTA4

1117. (No15) (HMR_2097No15)
   2.0276e-07 prot_Q16772 [extracellular] + pmet_HMR_2097 [endoplasmic reticulum] -> 4-hydroxy-17beta-estradiol-2-S-glutathione [endoplasmic reticulum]
   Genes: GSTA3

1118. (No16) (HMR_2097No16)
   2.0276e-07 prot_Q7RTV2 [extracellular] + pmet_HMR_2097 [endoplasmic reticulum] -> 4-hydroxy-17beta-estradiol-2-S-glutathione [endoplasmic reticulum]
   Genes: GSTA5

1119. (No17) (HMR_2097No17)
   2.0276e-07 prot_Q9Y2Q3 [extracellular] + pmet_HMR_2097 [endoplasmic reticulum] -> 4-hydroxy-17beta-estradiol-2-S-glutathione [endoplasmic reticulum]
   Genes: GSTK1

1120. (No18) (HMR_2097No18)
   2.0276e-07 prot_P28161 [extracellular] + pmet_HMR_2097 [endoplasmic reticulum] -> 4-hydroxy-17beta-estradiol-2-S-glutathione [endoplasmic reticulum]
   Genes: GSTM2

1121. (No19) (HMR_2097No19)
   2.0276e-07 prot_P08263 [extracellular] + pmet_HMR_2097 [endoplasmic reticulum] -> 4-hydroxy-17beta-estradiol-2-S-glutathione [endoplasmic reticulum]
   Genes: GSTA1

1122. (No20) (HMR_2097No20)
   2.0276e-07 prot_P09210 [extracellular] + pmet_HMR_2097 [endoplasmic reticulum] -> 4-hydroxy-17beta-estradiol-2-S-glutathione [endoplasmic reticulum]
   Genes: GSTA2

1123. (No2) (HMR_2074No2)
   2.8935e-08 prot_Q9H4Y5 [extracellular] + pmet_HMR_2074 [endoplasmic reticulum] -> estrone-2,3-quinone [endoplasmic reticulum] + GSH [endoplasmic reticulum]
   Genes: GSTO2

1124. (No3) (HMR_2074No3)
   2.8935e-08 prot_P09211 [extracellular] + pmet_HMR_2074 [endoplasmic reticulum] -> estrone-2,3-quinone [endoplasmic reticulum] + GSH [endoplasmic reticulum]
   Genes: GSTP1

1125. (No4) (HMR_2074No4)
   2.8935e-08 prot_Q99735 [extracellular] + pmet_HMR_2074 [endoplasmic reticulum] -> estrone-2,3-quinone [endoplasmic reticulum] + GSH [endoplasmic reticulum]
   Genes: MGST2

1126. (No5) (HMR_2074No5)
   2.8935e-08 prot_O43708 [extracellular] + pmet_HMR_2074 [endoplasmic reticulum] -> estrone-2,3-quinone [endoplasmic reticulum] + GSH [endoplasmic reticulum]
   Genes: GSTZ1

1127. (No6) (HMR_2074No6)
   2.8935e-08 prot_P0CG30 [extracellular] + pmet_HMR_2074 [endoplasmic reticulum] -> estrone-2,3-quinone [endoplasmic reticulum] + GSH [endoplasmic reticulum]
   Genes: GSTT2B

1128. (No7) (HMR_2074No7)
   2.8935e-08 prot_P09488 [extracellular] + pmet_HMR_2074 [endoplasmic reticulum] -> estrone-2,3-quinone [endoplasmic reticulum] + GSH [endoplasmic reticulum]
   Genes: GSTM1

1129. (No8) (HMR_2074No8)
   2.8935e-08 prot_P46439 [extracellular] + pmet_HMR_2074 [endoplasmic reticulum] -> estrone-2,3-quinone [endoplasmic reticulum] + GSH [endoplasmic reticulum]
   Genes: GSTM5

1130. (No9) (HMR_2074No9)
   2.8935e-08 prot_P21266 [extracellular] + pmet_HMR_2074 [endoplasmic reticulum] -> estrone-2,3-quinone [endoplasmic reticulum] + GSH [endoplasmic reticulum]
   Genes: GSTM3

1131. (No10) (HMR_2074No10)
   2.8935e-08 prot_O14880 [extracellular] + pmet_HMR_2074 [endoplasmic reticulum] -> estrone-2,3-quinone [endoplasmic reticulum] + GSH [endoplasmic reticulum]
   Genes: MGST3

1132. (No11) (HMR_2074No11)
   2.8935e-08 prot_P78417 [extracellular] + pmet_HMR_2074 [endoplasmic reticulum] -> estrone-2,3-quinone [endoplasmic reticulum] + GSH [endoplasmic reticulum]
   Genes: GSTO1

1133. (No12) (HMR_2074No12)
   2.8935e-08 prot_O60760 [extracellular] + pmet_HMR_2074 [endoplasmic reticulum] -> estrone-2,3-quinone [endoplasmic reticulum] + GSH [endoplasmic reticulum]
   Genes: HPGDS

1134. (No13) (HMR_2074No13)
   2.8935e-08 prot_Q03013 [extracellular] + pmet_HMR_2074 [endoplasmic reticulum] -> estrone-2,3-quinone [endoplasmic reticulum] + GSH [endoplasmic reticulum]
   Genes: GSTM4

1135. (No14) (HMR_2074No14)
   2.8935e-08 prot_O15217 [extracellular] + pmet_HMR_2074 [endoplasmic reticulum] -> estrone-2,3-quinone [endoplasmic reticulum] + GSH [endoplasmic reticulum]
   Genes: GSTA4

1136. (No15) (HMR_2074No15)
   2.8935e-08 prot_Q16772 [extracellular] + pmet_HMR_2074 [endoplasmic reticulum] -> estrone-2,3-quinone [endoplasmic reticulum] + GSH [endoplasmic reticulum]
   Genes: GSTA3

1137. (No16) (HMR_2074No16)
   2.8935e-08 prot_Q7RTV2 [extracellular] + pmet_HMR_2074 [endoplasmic reticulum] -> estrone-2,3-quinone [endoplasmic reticulum] + GSH [endoplasmic reticulum]
   Genes: GSTA5

1138. (No17) (HMR_2074No17)
   2.8935e-08 prot_Q9Y2Q3 [extracellular] + pmet_HMR_2074 [endoplasmic reticulum] -> estrone-2,3-quinone [endoplasmic reticulum] + GSH [endoplasmic reticulum]
   Genes: GSTK1

1139. (No18) (HMR_2074No18)
   2.8935e-08 prot_P28161 [extracellular] + pmet_HMR_2074 [endoplasmic reticulum] -> estrone-2,3-quinone [endoplasmic reticulum] + GSH [endoplasmic reticulum]
   Genes: GSTM2

1140. (No19) (HMR_2074No19)
   2.8935e-08 prot_P08263 [extracellular] + pmet_HMR_2074 [endoplasmic reticulum] -> estrone-2,3-quinone [endoplasmic reticulum] + GSH [endoplasmic reticulum]
   Genes: GSTA1

1141. (No20) (HMR_2074No20)
   2.8935e-08 prot_P09210 [extracellular] + pmet_HMR_2074 [endoplasmic reticulum] -> estrone-2,3-quinone [endoplasmic reticulum] + GSH [endoplasmic reticulum]
   Genes: GSTA2

1142. (reversible) (No2) (HMR_2074_REVNo2)
   2.0276e-07 prot_Q9H4Y5 [extracellular] + pmet_HMR_2074_REV [endoplasmic reticulum] -> 2-hydroxyestrone-4-S-glutathione [endoplasmic reticulum]
   Genes: GSTO2

1143. (reversible) (No3) (HMR_2074_REVNo3)
   2.0276e-07 prot_P09211 [extracellular] + pmet_HMR_2074_REV [endoplasmic reticulum] -> 2-hydroxyestrone-4-S-glutathione [endoplasmic reticulum]
   Genes: GSTP1

1144. (reversible) (No4) (HMR_2074_REVNo4)
   2.0276e-07 prot_Q99735 [extracellular] + pmet_HMR_2074_REV [endoplasmic reticulum] -> 2-hydroxyestrone-4-S-glutathione [endoplasmic reticulum]
   Genes: MGST2

1145. (reversible) (No5) (HMR_2074_REVNo5)
   2.0276e-07 prot_O43708 [extracellular] + pmet_HMR_2074_REV [endoplasmic reticulum] -> 2-hydroxyestrone-4-S-glutathione [endoplasmic reticulum]
   Genes: GSTZ1

1146. (reversible) (No6) (HMR_2074_REVNo6)
   2.0276e-07 prot_P0CG30 [extracellular] + pmet_HMR_2074_REV [endoplasmic reticulum] -> 2-hydroxyestrone-4-S-glutathione [endoplasmic reticulum]
   Genes: GSTT2B

1147. (reversible) (No7) (HMR_2074_REVNo7)
   2.0276e-07 prot_P09488 [extracellular] + pmet_HMR_2074_REV [endoplasmic reticulum] -> 2-hydroxyestrone-4-S-glutathione [endoplasmic reticulum]
   Genes: GSTM1

1148. (reversible) (No8) (HMR_2074_REVNo8)
   2.0276e-07 prot_P46439 [extracellular] + pmet_HMR_2074_REV [endoplasmic reticulum] -> 2-hydroxyestrone-4-S-glutathione [endoplasmic reticulum]
   Genes: GSTM5

1149. (reversible) (No9) (HMR_2074_REVNo9)
   2.0276e-07 prot_P21266 [extracellular] + pmet_HMR_2074_REV [endoplasmic reticulum] -> 2-hydroxyestrone-4-S-glutathione [endoplasmic reticulum]
   Genes: GSTM3

1150. (reversible) (No10) (HMR_2074_REVNo10)
   2.0276e-07 prot_O14880 [extracellular] + pmet_HMR_2074_REV [endoplasmic reticulum] -> 2-hydroxyestrone-4-S-glutathione [endoplasmic reticulum]
   Genes: MGST3

1151. (reversible) (No11) (HMR_2074_REVNo11)
   2.0276e-07 prot_P78417 [extracellular] + pmet_HMR_2074_REV [endoplasmic reticulum] -> 2-hydroxyestrone-4-S-glutathione [endoplasmic reticulum]
   Genes: GSTO1

1152. (reversible) (No12) (HMR_2074_REVNo12)
   2.0276e-07 prot_O60760 [extracellular] + pmet_HMR_2074_REV [endoplasmic reticulum] -> 2-hydroxyestrone-4-S-glutathione [endoplasmic reticulum]
   Genes: HPGDS

1153. (reversible) (No13) (HMR_2074_REVNo13)
   2.0276e-07 prot_Q03013 [extracellular] + pmet_HMR_2074_REV [endoplasmic reticulum] -> 2-hydroxyestrone-4-S-glutathione [endoplasmic reticulum]
   Genes: GSTM4

1154. (reversible) (No14) (HMR_2074_REVNo14)
   2.0276e-07 prot_O15217 [extracellular] + pmet_HMR_2074_REV [endoplasmic reticulum] -> 2-hydroxyestrone-4-S-glutathione [endoplasmic reticulum]
   Genes: GSTA4

1155. (reversible) (No15) (HMR_2074_REVNo15)
   2.0276e-07 prot_Q16772 [extracellular] + pmet_HMR_2074_REV [endoplasmic reticulum] -> 2-hydroxyestrone-4-S-glutathione [endoplasmic reticulum]
   Genes: GSTA3

1156. (reversible) (No16) (HMR_2074_REVNo16)
   2.0276e-07 prot_Q7RTV2 [extracellular] + pmet_HMR_2074_REV [endoplasmic reticulum] -> 2-hydroxyestrone-4-S-glutathione [endoplasmic reticulum]
   Genes: GSTA5

1157. (reversible) (No17) (HMR_2074_REVNo17)
   2.0276e-07 prot_Q9Y2Q3 [extracellular] + pmet_HMR_2074_REV [endoplasmic reticulum] -> 2-hydroxyestrone-4-S-glutathione [endoplasmic reticulum]
   Genes: GSTK1

1158. (reversible) (No18) (HMR_2074_REVNo18)
   2.0276e-07 prot_P28161 [extracellular] + pmet_HMR_2074_REV [endoplasmic reticulum] -> 2-hydroxyestrone-4-S-glutathione [endoplasmic reticulum]
   Genes: GSTM2

1159. (reversible) (No19) (HMR_2074_REVNo19)
   2.0276e-07 prot_P08263 [extracellular] + pmet_HMR_2074_REV [endoplasmic reticulum] -> 2-hydroxyestrone-4-S-glutathione [endoplasmic reticulum]
   Genes: GSTA1

1160. (reversible) (No20) (HMR_2074_REVNo20)
   2.0276e-07 prot_P09210 [extracellular] + pmet_HMR_2074_REV [endoplasmic reticulum] -> 2-hydroxyestrone-4-S-glutathione [endoplasmic reticulum]
   Genes: GSTA2

1161. (No2) (HMR_2070No2)
   2.8935e-08 prot_Q9H4Y5 [extracellular] + pmet_HMR_2070 [endoplasmic reticulum] -> estrone-2,3-quinone [endoplasmic reticulum] + GSH [endoplasmic reticulum]
   Genes: GSTO2

1162. (No3) (HMR_2070No3)
   2.8935e-08 prot_P09211 [extracellular] + pmet_HMR_2070 [endoplasmic reticulum] -> estrone-2,3-quinone [endoplasmic reticulum] + GSH [endoplasmic reticulum]
   Genes: GSTP1

1163. (No4) (HMR_2070No4)
   2.8935e-08 prot_Q99735 [extracellular] + pmet_HMR_2070 [endoplasmic reticulum] -> estrone-2,3-quinone [endoplasmic reticulum] + GSH [endoplasmic reticulum]
   Genes: MGST2

1164. (No5) (HMR_2070No5)
   2.8935e-08 prot_O43708 [extracellular] + pmet_HMR_2070 [endoplasmic reticulum] -> estrone-2,3-quinone [endoplasmic reticulum] + GSH [endoplasmic reticulum]
   Genes: GSTZ1

1165. (No6) (HMR_2070No6)
   2.8935e-08 prot_P0CG30 [extracellular] + pmet_HMR_2070 [endoplasmic reticulum] -> estrone-2,3-quinone [endoplasmic reticulum] + GSH [endoplasmic reticulum]
   Genes: GSTT2B

1166. (No7) (HMR_2070No7)
   2.8935e-08 prot_P09488 [extracellular] + pmet_HMR_2070 [endoplasmic reticulum] -> estrone-2,3-quinone [endoplasmic reticulum] + GSH [endoplasmic reticulum]
   Genes: GSTM1

1167. (No8) (HMR_2070No8)
   2.8935e-08 prot_P46439 [extracellular] + pmet_HMR_2070 [endoplasmic reticulum] -> estrone-2,3-quinone [endoplasmic reticulum] + GSH [endoplasmic reticulum]
   Genes: GSTM5

1168. (No9) (HMR_2070No9)
   2.8935e-08 prot_P21266 [extracellular] + pmet_HMR_2070 [endoplasmic reticulum] -> estrone-2,3-quinone [endoplasmic reticulum] + GSH [endoplasmic reticulum]
   Genes: GSTM3

1169. (No10) (HMR_2070No10)
   2.8935e-08 prot_O14880 [extracellular] + pmet_HMR_2070 [endoplasmic reticulum] -> estrone-2,3-quinone [endoplasmic reticulum] + GSH [endoplasmic reticulum]
   Genes: MGST3

1170. (No11) (HMR_2070No11)
   2.8935e-08 prot_P78417 [extracellular] + pmet_HMR_2070 [endoplasmic reticulum] -> estrone-2,3-quinone [endoplasmic reticulum] + GSH [endoplasmic reticulum]
   Genes: GSTO1

1171. (No12) (HMR_2070No12)
   2.8935e-08 prot_O60760 [extracellular] + pmet_HMR_2070 [endoplasmic reticulum] -> estrone-2,3-quinone [endoplasmic reticulum] + GSH [endoplasmic reticulum]
   Genes: HPGDS

1172. (No13) (HMR_2070No13)
   2.8935e-08 prot_Q03013 [extracellular] + pmet_HMR_2070 [endoplasmic reticulum] -> estrone-2,3-quinone [endoplasmic reticulum] + GSH [endoplasmic reticulum]
   Genes: GSTM4

1173. (No14) (HMR_2070No14)
   2.8935e-08 prot_O15217 [extracellular] + pmet_HMR_2070 [endoplasmic reticulum] -> estrone-2,3-quinone [endoplasmic reticulum] + GSH [endoplasmic reticulum]
   Genes: GSTA4

1174. (No15) (HMR_2070No15)
   2.8935e-08 prot_Q16772 [extracellular] + pmet_HMR_2070 [endoplasmic reticulum] -> estrone-2,3-quinone [endoplasmic reticulum] + GSH [endoplasmic reticulum]
   Genes: GSTA3

1175. (No16) (HMR_2070No16)
   2.8935e-08 prot_Q7RTV2 [extracellular] + pmet_HMR_2070 [endoplasmic reticulum] -> estrone-2,3-quinone [endoplasmic reticulum] + GSH [endoplasmic reticulum]
   Genes: GSTA5

1176. (No17) (HMR_2070No17)
   2.8935e-08 prot_Q9Y2Q3 [extracellular] + pmet_HMR_2070 [endoplasmic reticulum] -> estrone-2,3-quinone [endoplasmic reticulum] + GSH [endoplasmic reticulum]
   Genes: GSTK1

1177. (No18) (HMR_2070No18)
   2.8935e-08 prot_P28161 [extracellular] + pmet_HMR_2070 [endoplasmic reticulum] -> estrone-2,3-quinone [endoplasmic reticulum] + GSH [endoplasmic reticulum]
   Genes: GSTM2

1178. (No19) (HMR_2070No19)
   2.8935e-08 prot_P08263 [extracellular] + pmet_HMR_2070 [endoplasmic reticulum] -> estrone-2,3-quinone [endoplasmic reticulum] + GSH [endoplasmic reticulum]
   Genes: GSTA1

1179. (No20) (HMR_2070No20)
   2.8935e-08 prot_P09210 [extracellular] + pmet_HMR_2070 [endoplasmic reticulum] -> estrone-2,3-quinone [endoplasmic reticulum] + GSH [endoplasmic reticulum]
   Genes: GSTA2

1180. (arm) (arm_HMR_2071)
   2-hydroxyestrone-1-S-glutathione -> pmet_HMR_2071  (peroxisome)
   Genes: MGST1 or GSTO2 or GSTP1 or MGST2 or GSTT2 or GSTZ1 or GSTT2B or GSTM1 or GSTM5 or GSTM3 or MGST3 or GSTO1 or HPGDS or GSTM4 or GSTA4 or GSTA3 or GSTA5 or GSTK1 or GSTM2 or GSTA1 or GSTA2

1181. (No1) (HMR_2071No1)
   2.8935e-08 prot_P10620 [extracellular] + pmet_HMR_2071 [peroxisome] -> estrone-2,3-quinone [peroxisome] + GSH [peroxisome]
   Genes: MGST1

1182. (reversible) (arm) (arm_HMR_2071_REV)
   estrone-2,3-quinone + GSH -> pmet_HMR_2071_REV  (peroxisome)
   Genes: MGST1 or GSTO2 or GSTP1 or MGST2 or GSTT2 or GSTZ1 or GSTT2B or GSTM1 or GSTM5 or GSTM3 or MGST3 or GSTO1 or HPGDS or GSTM4 or GSTA4 or GSTA3 or GSTA5 or GSTK1 or GSTM2 or GSTA1 or GSTA2

1183. (reversible) (No1) (HMR_2071_REVNo1)
   2.0276e-07 prot_P10620 [extracellular] + pmet_HMR_2071_REV [peroxisome] -> 2-hydroxyestrone-1-S-glutathione [peroxisome]
   Genes: MGST1

1184. (reversible) (No2) (HMR_2071_REVNo2)
   2.0276e-07 prot_Q9H4Y5 [extracellular] + pmet_HMR_2071_REV [peroxisome] -> 2-hydroxyestrone-1-S-glutathione [peroxisome]
   Genes: GSTO2

1185. (reversible) (No3) (HMR_2071_REVNo3)
   2.0276e-07 prot_P09211 [extracellular] + pmet_HMR_2071_REV [peroxisome] -> 2-hydroxyestrone-1-S-glutathione [peroxisome]
   Genes: GSTP1

1186. (reversible) (No4) (HMR_2071_REVNo4)
   2.0276e-07 prot_Q99735 [extracellular] + pmet_HMR_2071_REV [peroxisome] -> 2-hydroxyestrone-1-S-glutathione [peroxisome]
   Genes: MGST2

1187. (reversible) (No5) (HMR_2071_REVNo5)
   2.0276e-07 prot_O43708 [extracellular] + pmet_HMR_2071_REV [peroxisome] -> 2-hydroxyestrone-1-S-glutathione [peroxisome]
   Genes: GSTZ1

1188. (reversible) (No6) (HMR_2071_REVNo6)
   2.0276e-07 prot_P0CG30 [extracellular] + pmet_HMR_2071_REV [peroxisome] -> 2-hydroxyestrone-1-S-glutathione [peroxisome]
   Genes: GSTT2B

1189. (reversible) (No7) (HMR_2071_REVNo7)
   2.0276e-07 prot_P09488 [extracellular] + pmet_HMR_2071_REV [peroxisome] -> 2-hydroxyestrone-1-S-glutathione [peroxisome]
   Genes: GSTM1

1190. (reversible) (No8) (HMR_2071_REVNo8)
   2.0276e-07 prot_P46439 [extracellular] + pmet_HMR_2071_REV [peroxisome] -> 2-hydroxyestrone-1-S-glutathione [peroxisome]
   Genes: GSTM5

1191. (reversible) (No9) (HMR_2071_REVNo9)
   2.0276e-07 prot_P21266 [extracellular] + pmet_HMR_2071_REV [peroxisome] -> 2-hydroxyestrone-1-S-glutathione [peroxisome]
   Genes: GSTM3

1192. (reversible) (No10) (HMR_2071_REVNo10)
   2.0276e-07 prot_O14880 [extracellular] + pmet_HMR_2071_REV [peroxisome] -> 2-hydroxyestrone-1-S-glutathione [peroxisome]
   Genes: MGST3

1193. (reversible) (No11) (HMR_2071_REVNo11)
   2.0276e-07 prot_P78417 [extracellular] + pmet_HMR_2071_REV [peroxisome] -> 2-hydroxyestrone-1-S-glutathione [peroxisome]
   Genes: GSTO1

1194. (reversible) (No12) (HMR_2071_REVNo12)
   2.0276e-07 prot_O60760 [extracellular] + pmet_HMR_2071_REV [peroxisome] -> 2-hydroxyestrone-1-S-glutathione [peroxisome]
   Genes: HPGDS

1195. (reversible) (No13) (HMR_2071_REVNo13)
   2.0276e-07 prot_Q03013 [extracellular] + pmet_HMR_2071_REV [peroxisome] -> 2-hydroxyestrone-1-S-glutathione [peroxisome]
   Genes: GSTM4

1196. (reversible) (No14) (HMR_2071_REVNo14)
   2.0276e-07 prot_O15217 [extracellular] + pmet_HMR_2071_REV [peroxisome] -> 2-hydroxyestrone-1-S-glutathione [peroxisome]
   Genes: GSTA4

1197. (reversible) (No15) (HMR_2071_REVNo15)
   2.0276e-07 prot_Q16772 [extracellular] + pmet_HMR_2071_REV [peroxisome] -> 2-hydroxyestrone-1-S-glutathione [peroxisome]
   Genes: GSTA3

1198. (reversible) (No16) (HMR_2071_REVNo16)
   2.0276e-07 prot_Q7RTV2 [extracellular] + pmet_HMR_2071_REV [peroxisome] -> 2-hydroxyestrone-1-S-glutathione [peroxisome]
   Genes: GSTA5

1199. (reversible) (No17) (HMR_2071_REVNo17)
   2.0276e-07 prot_Q9Y2Q3 [extracellular] + pmet_HMR_2071_REV [peroxisome] -> 2-hydroxyestrone-1-S-glutathione [peroxisome]
   Genes: GSTK1

1200. (reversible) (No18) (HMR_2071_REVNo18)
   2.0276e-07 prot_P28161 [extracellular] + pmet_HMR_2071_REV [peroxisome] -> 2-hydroxyestrone-1-S-glutathione [peroxisome]
   Genes: GSTM2

1201. (reversible) (No19) (HMR_2071_REVNo19)
   2.0276e-07 prot_P08263 [extracellular] + pmet_HMR_2071_REV [peroxisome] -> 2-hydroxyestrone-1-S-glutathione [peroxisome]
   Genes: GSTA1

1202. (reversible) (No20) (HMR_2071_REVNo20)
   2.0276e-07 prot_P09210 [extracellular] + pmet_HMR_2071_REV [peroxisome] -> 2-hydroxyestrone-1-S-glutathione [peroxisome]
   Genes: GSTA2

1203. (reversible) (arm) (arm_HMR_2075_REV)
   estrone-2,3-quinone + GSH -> pmet_HMR_2075_REV  (peroxisome)
   Genes: MGST1 or GSTO2 or GSTP1 or MGST2 or GSTT2 or GSTZ1 or GSTT2B or GSTM1 or GSTM5 or GSTM3 or MGST3 or GSTO1 or HPGDS or GSTM4 or GSTA4 or GSTA3 or GSTA5 or GSTK1 or GSTM2 or GSTA1 or GSTA2

1204. (reversible) (No1) (HMR_2075_REVNo1)
   2.0276e-07 prot_P10620 [extracellular] + pmet_HMR_2075_REV [peroxisome] -> 2-hydroxyestrone-4-S-glutathione [peroxisome]
   Genes: MGST1

1205. (arm) (arm_HMR_2075)
   2-hydroxyestrone-4-S-glutathione -> pmet_HMR_2075  (peroxisome)
   Genes: MGST1 or GSTO2 or GSTP1 or MGST2 or GSTT2 or GSTZ1 or GSTT2B or GSTM1 or GSTM5 or GSTM3 or MGST3 or GSTO1 or HPGDS or GSTM4 or GSTA4 or GSTA3 or GSTA5 or GSTK1 or GSTM2 or GSTA1 or GSTA2

1206. (No1) (HMR_2075No1)
   2.8935e-08 prot_P10620 [extracellular] + pmet_HMR_2075 [peroxisome] -> estrone-2,3-quinone [peroxisome] + GSH [peroxisome]
   Genes: MGST1

1207. (arm) (arm_HMR_2098)
   17beta-estradiol-3,4-quinone + GSH -> pmet_HMR_2098  (peroxisome)
   Genes: MGST1 or GSTO2 or GSTP1 or MGST2 or GSTT2 or GSTZ1 or GSTT2B or GSTM1 or GSTM5 or GSTM3 or MGST3 or GSTO1 or HPGDS or GSTM4 or GSTA4 or GSTA3 or GSTA5 or GSTK1 or GSTM2 or GSTA1 or GSTA2

1208. (No1) (HMR_2098No1)
   2.0276e-07 prot_P10620 [extracellular] + pmet_HMR_2098 [peroxisome] -> 4-hydroxy-17beta-estradiol-2-S-glutathione [peroxisome]
   Genes: MGST1

1209. (reversible) (arm) (arm_HMR_2098_REV)
   4-hydroxy-17beta-estradiol-2-S-glutathione -> pmet_HMR_2098_REV  (peroxisome)
   Genes: MGST1 or GSTO2 or GSTP1 or MGST2 or GSTT2 or GSTZ1 or GSTT2B or GSTM1 or GSTM5 or GSTM3 or MGST3 or GSTO1 or HPGDS or GSTM4 or GSTA4 or GSTA3 or GSTA5 or GSTK1 or GSTM2 or GSTA1 or GSTA2

1210. (reversible) (No1) (HMR_2098_REVNo1)
   2.8935e-08 prot_P10620 [extracellular] + pmet_HMR_2098_REV [peroxisome] -> 17beta-estradiol-3,4-quinone [peroxisome] + GSH [peroxisome]
   Genes: MGST1

1211. (arm) (arm_HMR_2109)
   17beta-estradiol-2,3-quinone + GSH -> pmet_HMR_2109  (peroxisome)
   Genes: MGST1 or GSTO2 or GSTP1 or MGST2 or GSTT2 or GSTZ1 or GSTT2B or GSTM1 or GSTM5 or GSTM3 or MGST3 or GSTO1 or HPGDS or GSTM4 or GSTA4 or GSTA3 or GSTA5 or GSTK1 or GSTM2 or GSTA1 or GSTA2

1212. (No1) (HMR_2109No1)
   2.0276e-07 prot_P10620 [extracellular] + pmet_HMR_2109 [peroxisome] -> 2-hydroxy-17beta-estradiol-4-S-glutathione [peroxisome]
   Genes: MGST1

1213. (reversible) (arm) (arm_HMR_2109_REV)
   2-hydroxy-17beta-estradiol-4-S-glutathione -> pmet_HMR_2109_REV  (peroxisome)
   Genes: MGST1 or GSTO2 or GSTP1 or MGST2 or GSTT2 or GSTZ1 or GSTT2B or GSTM1 or GSTM5 or GSTM3 or MGST3 or GSTO1 or HPGDS or GSTM4 or GSTA4 or GSTA3 or GSTA5 or GSTK1 or GSTM2 or GSTA1 or GSTA2

1214. (reversible) (No1) (HMR_2109_REVNo1)
   2.8935e-08 prot_P10620 [extracellular] + pmet_HMR_2109_REV [peroxisome] -> 17beta-estradiol-2,3-quinone [peroxisome] + GSH [peroxisome]
   Genes: MGST1

1215. (arm) (arm_HMR_2113)
   17beta-estradiol-2,3-quinone + GSH -> pmet_HMR_2113  (peroxisome)
   Genes: MGST1 or GSTO2 or GSTP1 or MGST2 or GSTT2 or GSTZ1 or GSTT2B or GSTM1 or GSTM5 or GSTM3 or MGST3 or GSTO1 or HPGDS or GSTM4 or GSTA4 or GSTA3 or GSTA5 or GSTK1 or GSTM2 or GSTA1 or GSTA2

1216. (No1) (HMR_2113No1)
   2.0276e-07 prot_P10620 [extracellular] + pmet_HMR_2113 [peroxisome] -> 2-hydroxy-17beta-estradiol-1-S-glutathione [peroxisome]
   Genes: MGST1

1217. (reversible) (arm) (arm_HMR_2113_REV)
   2-hydroxy-17beta-estradiol-1-S-glutathione -> pmet_HMR_2113_REV  (peroxisome)
   Genes: MGST1 or GSTO2 or GSTP1 or MGST2 or GSTT2 or GSTZ1 or GSTT2B or GSTM1 or GSTM5 or GSTM3 or MGST3 or GSTO1 or HPGDS or GSTM4 or GSTA4 or GSTA3 or GSTA5 or GSTK1 or GSTM2 or GSTA1 or GSTA2

1218. (reversible) (No1) (HMR_2113_REVNo1)
   2.8935e-08 prot_P10620 [extracellular] + pmet_HMR_2113_REV [peroxisome] -> 17beta-estradiol-2,3-quinone [peroxisome] + GSH [peroxisome]
   Genes: MGST1

1219. (reversible) (arm) (arm_HMR_2086_REV)
   estrone-3,4-quinone + GSH -> pmet_HMR_2086_REV  (peroxisome)
   Genes: MGST1 or GSTO2 or GSTP1 or MGST2 or GSTT2 or GSTZ1 or GSTT2B or GSTM1 or GSTM5 or GSTM3 or MGST3 or GSTO1 or HPGDS or GSTM4 or GSTA4 or GSTA3 or GSTA5 or GSTK1 or GSTM2 or GSTA1 or GSTA2

1220. (reversible) (No1) (HMR_2086_REVNo1)
   2.0276e-07 prot_P10620 [extracellular] + pmet_HMR_2086_REV [peroxisome] -> 4-hydroxyestrone-2-S-glutathione [peroxisome]
   Genes: MGST1

1221. (arm) (arm_HMR_2086)
   4-hydroxyestrone-2-S-glutathione -> pmet_HMR_2086  (peroxisome)
   Genes: MGST1 or GSTO2 or GSTP1 or MGST2 or GSTT2 or GSTZ1 or GSTT2B or GSTM1 or GSTM5 or GSTM3 or MGST3 or GSTO1 or HPGDS or GSTM4 or GSTA4 or GSTA3 or GSTA5 or GSTK1 or GSTM2 or GSTA1 or GSTA2

1222. (No1) (HMR_2086No1)
   2.8935e-08 prot_P10620 [extracellular] + pmet_HMR_2086 [peroxisome] -> estrone-3,4-quinone [peroxisome] + GSH [peroxisome]
   Genes: MGST1

1223. (No2) (HMR_2086No2)
   2.8935e-08 prot_Q9H4Y5 [extracellular] + pmet_HMR_2086 [peroxisome] -> estrone-3,4-quinone [peroxisome] + GSH [peroxisome]
   Genes: GSTO2

1224. (No3) (HMR_2086No3)
   2.8935e-08 prot_P09211 [extracellular] + pmet_HMR_2086 [peroxisome] -> estrone-3,4-quinone [peroxisome] + GSH [peroxisome]
   Genes: GSTP1

1225. (No4) (HMR_2086No4)
   2.8935e-08 prot_Q99735 [extracellular] + pmet_HMR_2086 [peroxisome] -> estrone-3,4-quinone [peroxisome] + GSH [peroxisome]
   Genes: MGST2

1226. (No5) (HMR_2086No5)
   2.8935e-08 prot_O43708 [extracellular] + pmet_HMR_2086 [peroxisome] -> estrone-3,4-quinone [peroxisome] + GSH [peroxisome]
   Genes: GSTZ1

1227. (No6) (HMR_2086No6)
   2.8935e-08 prot_P0CG30 [extracellular] + pmet_HMR_2086 [peroxisome] -> estrone-3,4-quinone [peroxisome] + GSH [peroxisome]
   Genes: GSTT2B

1228. (No7) (HMR_2086No7)
   2.8935e-08 prot_P09488 [extracellular] + pmet_HMR_2086 [peroxisome] -> estrone-3,4-quinone [peroxisome] + GSH [peroxisome]
   Genes: GSTM1

1229. (No8) (HMR_2086No8)
   2.8935e-08 prot_P46439 [extracellular] + pmet_HMR_2086 [peroxisome] -> estrone-3,4-quinone [peroxisome] + GSH [peroxisome]
   Genes: GSTM5

1230. (No9) (HMR_2086No9)
   2.8935e-08 prot_P21266 [extracellular] + pmet_HMR_2086 [peroxisome] -> estrone-3,4-quinone [peroxisome] + GSH [peroxisome]
   Genes: GSTM3

1231. (No10) (HMR_2086No10)
   2.8935e-08 prot_O14880 [extracellular] + pmet_HMR_2086 [peroxisome] -> estrone-3,4-quinone [peroxisome] + GSH [peroxisome]
   Genes: MGST3

1232. (No11) (HMR_2086No11)
   2.8935e-08 prot_P78417 [extracellular] + pmet_HMR_2086 [peroxisome] -> estrone-3,4-quinone [peroxisome] + GSH [peroxisome]
   Genes: GSTO1

1233. (No12) (HMR_2086No12)
   2.8935e-08 prot_O60760 [extracellular] + pmet_HMR_2086 [peroxisome] -> estrone-3,4-quinone [peroxisome] + GSH [peroxisome]
   Genes: HPGDS

1234. (No13) (HMR_2086No13)
   2.8935e-08 prot_Q03013 [extracellular] + pmet_HMR_2086 [peroxisome] -> estrone-3,4-quinone [peroxisome] + GSH [peroxisome]
   Genes: GSTM4

1235. (No14) (HMR_2086No14)
   2.8935e-08 prot_O15217 [extracellular] + pmet_HMR_2086 [peroxisome] -> estrone-3,4-quinone [peroxisome] + GSH [peroxisome]
   Genes: GSTA4

1236. (No15) (HMR_2086No15)
   2.8935e-08 prot_Q16772 [extracellular] + pmet_HMR_2086 [peroxisome] -> estrone-3,4-quinone [peroxisome] + GSH [peroxisome]
   Genes: GSTA3

1237. (No16) (HMR_2086No16)
   2.8935e-08 prot_Q7RTV2 [extracellular] + pmet_HMR_2086 [peroxisome] -> estrone-3,4-quinone [peroxisome] + GSH [peroxisome]
   Genes: GSTA5

1238. (No17) (HMR_2086No17)
   2.8935e-08 prot_Q9Y2Q3 [extracellular] + pmet_HMR_2086 [peroxisome] -> estrone-3,4-quinone [peroxisome] + GSH [peroxisome]
   Genes: GSTK1

1239. (No18) (HMR_2086No18)
   2.8935e-08 prot_P28161 [extracellular] + pmet_HMR_2086 [peroxisome] -> estrone-3,4-quinone [peroxisome] + GSH [peroxisome]
   Genes: GSTM2

1240. (No19) (HMR_2086No19)
   2.8935e-08 prot_P08263 [extracellular] + pmet_HMR_2086 [peroxisome] -> estrone-3,4-quinone [peroxisome] + GSH [peroxisome]
   Genes: GSTA1

1241. (No20) (HMR_2086No20)
   2.8935e-08 prot_P09210 [extracellular] + pmet_HMR_2086 [peroxisome] -> estrone-3,4-quinone [peroxisome] + GSH [peroxisome]
   Genes: GSTA2

1242. (reversible) (No2) (HMR_2086_REVNo2)
   2.0276e-07 prot_Q9H4Y5 [extracellular] + pmet_HMR_2086_REV [peroxisome] -> 4-hydroxyestrone-2-S-glutathione [peroxisome]
   Genes: GSTO2

1243. (reversible) (No3) (HMR_2086_REVNo3)
   2.0276e-07 prot_P09211 [extracellular] + pmet_HMR_2086_REV [peroxisome] -> 4-hydroxyestrone-2-S-glutathione [peroxisome]
   Genes: GSTP1

1244. (reversible) (No4) (HMR_2086_REVNo4)
   2.0276e-07 prot_Q99735 [extracellular] + pmet_HMR_2086_REV [peroxisome] -> 4-hydroxyestrone-2-S-glutathione [peroxisome]
   Genes: MGST2

1245. (reversible) (No5) (HMR_2086_REVNo5)
   2.0276e-07 prot_O43708 [extracellular] + pmet_HMR_2086_REV [peroxisome] -> 4-hydroxyestrone-2-S-glutathione [peroxisome]
   Genes: GSTZ1

1246. (reversible) (No6) (HMR_2086_REVNo6)
   2.0276e-07 prot_P0CG30 [extracellular] + pmet_HMR_2086_REV [peroxisome] -> 4-hydroxyestrone-2-S-glutathione [peroxisome]
   Genes: GSTT2B

1247. (reversible) (No7) (HMR_2086_REVNo7)
   2.0276e-07 prot_P09488 [extracellular] + pmet_HMR_2086_REV [peroxisome] -> 4-hydroxyestrone-2-S-glutathione [peroxisome]
   Genes: GSTM1

1248. (reversible) (No8) (HMR_2086_REVNo8)
   2.0276e-07 prot_P46439 [extracellular] + pmet_HMR_2086_REV [peroxisome] -> 4-hydroxyestrone-2-S-glutathione [peroxisome]
   Genes: GSTM5

1249. (reversible) (No9) (HMR_2086_REVNo9)
   2.0276e-07 prot_P21266 [extracellular] + pmet_HMR_2086_REV [peroxisome] -> 4-hydroxyestrone-2-S-glutathione [peroxisome]
   Genes: GSTM3

1250. (reversible) (No10) (HMR_2086_REVNo10)
   2.0276e-07 prot_O14880 [extracellular] + pmet_HMR_2086_REV [peroxisome] -> 4-hydroxyestrone-2-S-glutathione [peroxisome]
   Genes: MGST3

1251. (reversible) (No11) (HMR_2086_REVNo11)
   2.0276e-07 prot_P78417 [extracellular] + pmet_HMR_2086_REV [peroxisome] -> 4-hydroxyestrone-2-S-glutathione [peroxisome]
   Genes: GSTO1

1252. (reversible) (No12) (HMR_2086_REVNo12)
   2.0276e-07 prot_O60760 [extracellular] + pmet_HMR_2086_REV [peroxisome] -> 4-hydroxyestrone-2-S-glutathione [peroxisome]
   Genes: HPGDS

1253. (reversible) (No13) (HMR_2086_REVNo13)
   2.0276e-07 prot_Q03013 [extracellular] + pmet_HMR_2086_REV [peroxisome] -> 4-hydroxyestrone-2-S-glutathione [peroxisome]
   Genes: GSTM4

1254. (reversible) (No14) (HMR_2086_REVNo14)
   2.0276e-07 prot_O15217 [extracellular] + pmet_HMR_2086_REV [peroxisome] -> 4-hydroxyestrone-2-S-glutathione [peroxisome]
   Genes: GSTA4

1255. (reversible) (No15) (HMR_2086_REVNo15)
   2.0276e-07 prot_Q16772 [extracellular] + pmet_HMR_2086_REV [peroxisome] -> 4-hydroxyestrone-2-S-glutathione [peroxisome]
   Genes: GSTA3

1256. (reversible) (No16) (HMR_2086_REVNo16)
   2.0276e-07 prot_Q7RTV2 [extracellular] + pmet_HMR_2086_REV [peroxisome] -> 4-hydroxyestrone-2-S-glutathione [peroxisome]
   Genes: GSTA5

1257. (reversible) (No17) (HMR_2086_REVNo17)
   2.0276e-07 prot_Q9Y2Q3 [extracellular] + pmet_HMR_2086_REV [peroxisome] -> 4-hydroxyestrone-2-S-glutathione [peroxisome]
   Genes: GSTK1

1258. (reversible) (No18) (HMR_2086_REVNo18)
   2.0276e-07 prot_P28161 [extracellular] + pmet_HMR_2086_REV [peroxisome] -> 4-hydroxyestrone-2-S-glutathione [peroxisome]
   Genes: GSTM2

1259. (reversible) (No19) (HMR_2086_REVNo19)
   2.0276e-07 prot_P08263 [extracellular] + pmet_HMR_2086_REV [peroxisome] -> 4-hydroxyestrone-2-S-glutathione [peroxisome]
   Genes: GSTA1

1260. (reversible) (No20) (HMR_2086_REVNo20)
   2.0276e-07 prot_P09210 [extracellular] + pmet_HMR_2086_REV [peroxisome] -> 4-hydroxyestrone-2-S-glutathione [peroxisome]
   Genes: GSTA2

1261. (reversible) (No2) (HMR_2113_REVNo2)
   2.8935e-08 prot_Q9H4Y5 [extracellular] + pmet_HMR_2113_REV [peroxisome] -> 17beta-estradiol-2,3-quinone [peroxisome] + GSH [peroxisome]
   Genes: GSTO2

1262. (reversible) (No3) (HMR_2113_REVNo3)
   2.8935e-08 prot_P09211 [extracellular] + pmet_HMR_2113_REV [peroxisome] -> 17beta-estradiol-2,3-quinone [peroxisome] + GSH [peroxisome]
   Genes: GSTP1

1263. (reversible) (No4) (HMR_2113_REVNo4)
   2.8935e-08 prot_Q99735 [extracellular] + pmet_HMR_2113_REV [peroxisome] -> 17beta-estradiol-2,3-quinone [peroxisome] + GSH [peroxisome]
   Genes: MGST2

1264. (reversible) (No5) (HMR_2113_REVNo5)
   2.8935e-08 prot_O43708 [extracellular] + pmet_HMR_2113_REV [peroxisome] -> 17beta-estradiol-2,3-quinone [peroxisome] + GSH [peroxisome]
   Genes: GSTZ1

1265. (reversible) (No6) (HMR_2113_REVNo6)
   2.8935e-08 prot_P0CG30 [extracellular] + pmet_HMR_2113_REV [peroxisome] -> 17beta-estradiol-2,3-quinone [peroxisome] + GSH [peroxisome]
   Genes: GSTT2B

1266. (reversible) (No7) (HMR_2113_REVNo7)
   2.8935e-08 prot_P09488 [extracellular] + pmet_HMR_2113_REV [peroxisome] -> 17beta-estradiol-2,3-quinone [peroxisome] + GSH [peroxisome]
   Genes: GSTM1

1267. (reversible) (No8) (HMR_2113_REVNo8)
   2.8935e-08 prot_P46439 [extracellular] + pmet_HMR_2113_REV [peroxisome] -> 17beta-estradiol-2,3-quinone [peroxisome] + GSH [peroxisome]
   Genes: GSTM5

1268. (reversible) (No9) (HMR_2113_REVNo9)
   2.8935e-08 prot_P21266 [extracellular] + pmet_HMR_2113_REV [peroxisome] -> 17beta-estradiol-2,3-quinone [peroxisome] + GSH [peroxisome]
   Genes: GSTM3